palmitate biosynthesis II (type II fatty acid synthase) in Lachnobacterium bovis C6A12
Subsystem of Lachnobacterium_bovis_C6A12_[LacbovC6A12_FD]-draft (thh32/MiMiC2), a genome-scale metabolic model of Lachnobacterium bovis C6A12. It holds 63 reactions and 3 genes.

1. Butanoate:CoA ligase (AMP-forming), EC 6.2.1.3
   ATP + CoA + Butyrate => PPi + H+ + AMP + Butyryl-CoA  (cytosol)

2. Palmitate:CoA ligase (AMP-forming), EC 6.2.1.3
   ATP + CoA + Palmitate => PPi + H+ + AMP + Palmitoyl-CoA  (cytosol)

3. FACOAL140(ISO), EC 6.2.1.3
   ATP + CoA + fa1 => PPi + AMP + fa1coa  (cytosol)

4. FACOAL150(anteiso), EC 6.2.1.3
   ATP + CoA + fa4 => PPi + AMP + fa4coa  (cytosol)

5. FACOAL150(ISO), EC 6.2.1.3
   ATP + CoA + fa3 => PPi + AMP + fa3coa  (cytosol)

6. FACOAL160(ISO), EC 6.2.1.3
   ATP + CoA + fa6 => PPi + AMP + fa6coa  (cytosol)

7. FACOAL170(anteiso), EC 6.2.1.3
   ATP + CoA + fa12 => PPi + AMP + fa12coa  (cytosol)

8. FACOAL170(ISO), EC 6.2.1.3
   ATP + CoA + fa11 => PPi + AMP + fa11coa  (cytosol)

9. (3R)-3-Hydroxypalmitoyl-[acyl-carrier-protein]:NADP+ oxidoreductase, EC 1.1.1.100
   NADP + R-3-hydroxypalmitoyl-acyl-carrierprotein- <=> H+ + NADPH + 3-oxohexadecanoyl-acp  (cytosol)
   Genes: scaffold00005_106793_107506

10. (3R)-3-Hydroxyhexanoyl-[acyl-carrier-protein]:NADP+ oxidoreductase, EC 1.1.1.100
   NADP + D-3-Hydroxyhexanoyl-[acp] <=> H+ + NADPH + 3-Oxohexanoyl-[acp]  (cytosol)
   Genes: scaffold00005_106793_107506

11. (3R)-3-Hydroxybutanoyl-[acyl-carrier protein]:NADP+ oxidoreductase, EC 1.1.1.100
   NADP + (R)-3-Hydroxybutanoyl-[acyl-carrier protein] <=> H+ + NADPH + Acetoacetyl-ACP  (cytosol)
   Genes: scaffold00005_106793_107506

12. (3R)-3-Hydroxydodecanoyl-[acyl-carrier-protein]:NADP+ oxidoreductase, EC 1.1.1.100
   NADP + D-3-Hydroxydodecanoyl-[acp] <=> H+ + NADPH + 3-oxododecanoyl-acp  (cytosol)
   Genes: scaffold00005_106793_107506

13. (3R)-3-Hydroxyoctanoyl-[acyl-carrier-protein]:NADP+ oxidoreductase, EC 1.1.1.100
   NADP + (R)-3-Hydroxyoctanoyl-[acyl-carrier protein] <=> H+ + NADPH + 3-oxooctanoyl-acp  (cytosol)
   Genes: scaffold00005_106793_107506

14. (3R)-3-Hydroxytetradecanoyl-[acyl-carrier-protein]:NADP+ oxidoreductase, EC 1.1.1.100
   NADP + HMA <=> H+ + NADPH + 3-oxotetradecanoyl-acp  (cytosol)
   Genes: scaffold00005_106793_107506

15. Octanoyl-[acyl-carrier protein]:malonyl-[acyl-carrier-protein] C-acyltransferase (decarboxylating), EC 2.3.1.179, 2.3.1.41
   H+ + Octanoyl-ACP + Malonyl-acyl-carrierprotein- => CO2 + 3-oxodecanoyl-acp + ACP  (cytosol)
   Genes: scaffold00005_107554_108795 or scaffold00005_102789_103712

16. (3R)-3-Hydroxydecanoyl-[acyl-carrier-protein]:NADP+ oxidoreductase, EC 1.1.1.100
   H+ + NADPH + 3-oxodecanoyl-acp => NADP + (R)-3-Hydroxydecanoyl-[acyl-carrier protein]  (cytosol)
   Genes: scaffold00005_106793_107506

17. Tetradecanoyl-[acyl-carrier protein]:malonyl-[acyl-carrier-protein] C-acyltransferase (decarboxylating), EC 2.3.1.179, 2.3.1.41
   H+ + Malonyl-acyl-carrierprotein- + Myristoyl-ACP => CO2 + 3-oxohexadecanoyl-acp + ACP  (cytosol)
   Genes: scaffold00005_107554_108795 or scaffold00005_102789_103712

18. dodecanoyl-[acyl-carrier-protein]:malonyl-[acyl-carrier-protein] C-acyltransferase (decarboxylating), EC 2.3.1.179, 2.3.1.41
   H+ + Malonyl-acyl-carrierprotein- + Dodecanoyl-ACP => CO2 + 3-oxotetradecanoyl-acp + ACP  (cytosol)
   Genes: scaffold00005_107554_108795 or scaffold00005_102789_103712

19. butyryl-[acyl-carrier protein]:malonyl-[acyl-carrier-protein] C-acyltransferase (decarboxylating), EC 2.3.1.179, 2.3.1.41
   H+ + Malonyl-acyl-carrierprotein- + Butyryl-ACP => CO2 + 3-Oxohexanoyl-[acp] + ACP  (cytosol)
   Genes: scaffold00005_107554_108795 or scaffold00005_102789_103712

20. Decanoyl-[acyl-carrier protein]:malonyl-[acyl-carrier-protein] C-acyltransferase (decarboxylating), EC 2.3.1.179, 2.3.1.41
   H+ + Malonyl-acyl-carrierprotein- + Decanoyl-ACP => CO2 + 3-oxododecanoyl-acp + ACP  (cytosol)
   Genes: scaffold00005_107554_108795 or scaffold00005_102789_103712

21. hexanoyl-[acyl-carrier protein]:malonyl-[acyl-carrier-protein] C-acyltransferase (decarboxylating), EC 2.3.1.179, 2.3.1.41
   H+ + Malonyl-acyl-carrierprotein- + Hexanoyl-ACP => CO2 + 3-oxooctanoyl-acp + ACP  (cytosol)
   Genes: scaffold00005_107554_108795 or scaffold00005_102789_103712

22. acyl-coenzyme A ligase, EC 6.2.1.3
   ATP + CoA + Myristic acid => PPi + H+ + AMP + Myristoyl-CoA  (cytosol)

23. 3-oxoacyl-[acyl-carrier-protein] synthase (n-C12:1), EC 2.3.1.179, 2.3.1.41
   H+ + Malonyl-acyl-carrierprotein- + cis-dec-3-enoyl-[acyl-carrier protein] => CO2 + ACP + 3-oxo-cis-dodec-5-enoyl-[acyl-carrier protein]  (cytosol)
   Genes: scaffold00005_107554_108795

24. 3-oxoacyl-[acyl-carrier-protein] reductase (n-C12:1), EC 1.1.1.100
   H+ + NADPH + 3-oxo-cis-dodec-5-enoyl-[acyl-carrier protein] <=> NADP + (R)-3-hydroxy-cis-dodec-5-enoyl-[acyl-carrier protein]  (cytosol)
   Genes: scaffold00005_106793_107506

25. 3-oxoacyl-[acyl-carrier-protein] synthase (n-C14:1), EC 2.3.1.179, 2.3.1.41
   H+ + Malonyl-acyl-carrierprotein- + cis-dodec-5-enoyl-[acyl-carrier protein] => CO2 + ACP + 3-oxo-cis-myristol-7-eoyl-[acyl-carrier protein]  (cytosol)
   Genes: scaffold00005_107554_108795

26. 3-oxoacyl-[acyl-carrier-protein] reductase (n-C14:1), EC 1.1.1.100
   H+ + NADPH + 3-oxo-cis-myristol-7-eoyl-[acyl-carrier protein] <=> NADP + (R)-3-hydroxy-cis-myristol-7-eoyl-[acyl-carrier protein]  (cytosol)
   Genes: scaffold00005_106793_107506

27. 3-oxoacyl-[acyl-carrier-protein] synthase (n-C16:1), EC 2.3.1.179, 2.3.1.41
   H+ + Malonyl-acyl-carrierprotein- + Tetradecenoyl-ACP => CO2 + ACP + 3-oxo-cis-palm-9-eoyl-[acyl-carrier protein]  (cytosol)
   Genes: scaffold00005_107554_108795

28. 3-oxoacyl-[acyl-carrier-protein] reductase (n-C16:1), EC 1.1.1.100
   H+ + NADPH + 3-oxo-cis-palm-9-eoyl-[acyl-carrier protein] <=> NADP + (R)-3-hydroxy-cis-palm-9-eoyl-[acyl-carrier protein]  (cytosol)
   Genes: scaffold00005_106793_107506

29. 3-oxoacyl-[acyl-carrier-protein] synthase (n-C18:0), EC 2.3.1.179, 2.3.1.41
   H+ + Malonyl-acyl-carrierprotein- + Palmitoyl-ACP => CO2 + ACP + 3-Oxooctadecanoyl-[acyl-carrier protein]  (cytosol)
   Genes: scaffold00005_107554_108795

30. 3-oxoacyl-[acyl-carrier-protein] reductase (n-C18:0), EC 1.1.1.100
   H+ + NADPH + 3-Oxooctadecanoyl-[acyl-carrier protein] <=> NADP + R-3-Hydroxyoctadecanoyl-acyl-carrierprotein-  (cytosol)
   Genes: scaffold00005_106793_107506

31. 3-oxoacyl-[acyl-carrier-protein] synthase (n-C18:1), EC 2.3.1.179, 2.3.1.41
   H+ + Malonyl-acyl-carrierprotein- + Hexadecenoyl-ACP => CO2 + ACP + 3-oxo-cis-vacc-11-enoyl-[acyl-carrier protein]  (cytosol)
   Genes: scaffold00005_107554_108795

32. 3-oxoacyl-[acyl-carrier-protein] reductase (n-C18:1), EC 1.1.1.100
   H+ + NADPH + 3-oxo-cis-vacc-11-enoyl-[acyl-carrier protein] <=> NADP + (R)-3-hydroxy-cis-vacc-11-enoyl-[acyl-carrier protein]  (cytosol)
   Genes: scaffold00005_106793_107506

33. fatty-acid-CoA ligase (decanoate transport via vectoral Co-A coupling), EC 6.2.1.3
   ATP [cytosol] + CoA [cytosol] + H+ [extracellular space] + Decanoate [extracellular space] => PPi [cytosol] + 2 H+ [cytosol] + AMP [cytosol] + Decanoyl-CoA [cytosol]

34. fatty-acid-CoA ligase (dodecanoate transport via vectoral Co-A coupling), EC 6.2.1.3
   ATP [cytosol] + CoA [cytosol] + H+ [extracellular space] + ddca [extracellular space] => PPi [cytosol] + 2 H+ [cytosol] + AMP [cytosol] + Lauroyl-CoA [cytosol]

35. fatty-acid-CoA ligase (tetradecanoate transport via vectoral Co-A coupling), EC 6.2.1.3
   ATP [cytosol] + CoA [cytosol] + H+ [extracellular space] + Myristic acid [extracellular space] => PPi [cytosol] + 2 H+ [cytosol] + AMP [cytosol] + Myristoyl-CoA [cytosol]

36. fatty-acid-CoA ligase (tetradecenoate transport via vectoral Co-A coupling), EC 6.2.1.3
   ATP [cytosol] + CoA [cytosol] + H+ [extracellular space] + tetradecenoate [extracellular space] => PPi [cytosol] + H+ [cytosol] + AMP [cytosol] + Tetradecenoyl-CoA [cytosol]

37. fatty-acid-CoA ligase (hexadecanoate transport via vectoral Co-A coupling), EC 6.2.1.3
   ATP [cytosol] + CoA [cytosol] + H+ [extracellular space] + Palmitate [extracellular space] => PPi [cytosol] + 2 H+ [cytosol] + AMP [cytosol] + Palmitoyl-CoA [cytosol]

38. fatty-acid-CoA ligase (hexadecenoate transport via vectoral Co-A coupling), EC 6.2.1.3
   ATP [cytosol] + CoA [cytosol] + H+ [extracellular space] + hexadecenoate [extracellular space] => PPi [cytosol] + H+ [cytosol] + AMP [cytosol] + Hexadecenoyl-CoA [cytosol]

39. fatty-acid-CoA ligase (octadecanoate transport via vectoral Co-A coupling), EC 6.2.1.3
   ATP [cytosol] + CoA [cytosol] + H+ [extracellular space] + ocdca [extracellular space] => PPi [cytosol] + 2 H+ [cytosol] + AMP [cytosol] + strcoa [cytosol]

40. fatty-acid-CoA ligase (octadecenoate transport via vectoral Co-A coupling), EC 6.2.1.3
   ATP [cytosol] + CoA [cytosol] + H+ [extracellular space] + octadecenoate [extracellular space] => PPi [cytosol] + H+ [cytosol] + AMP [cytosol] + Octadecenoyl-CoA [cytosol]

41. fatty-acid-CoA ligase (hexanoate transport via vectoral Co-A coupling), EC 6.2.1.3
   ATP [cytosol] + CoA [cytosol] + H+ [extracellular space] + Hexanoate [extracellular space] => PPi [cytosol] + 2 H+ [cytosol] + AMP [cytosol] + Hexanoyl-CoA [cytosol]

42. fatty-acid-CoA ligase (octanoate transport via vectoral Co-A coupling), EC 6.2.1.3
   ATP [cytosol] + CoA [cytosol] + H+ [extracellular space] + octanoate [extracellular space] => PPi [cytosol] + 2 H+ [cytosol] + AMP [cytosol] + Octanoyl-CoA [cytosol]

43. octanoyl-CoA ligase, EC 6.2.1.3
   ATP + CoA + octanoate => PPi + H+ + AMP + Octanoyl-CoA  (cytosol)

44. fatty-acid--CoA ligase (octadecynoate), EC 6.2.1.3
   ATP + CoA + octadecynoate => PPi + AMP + Octadecynoyl-CoA  (cytosol)

45. acyl-coenzyme A ligase, EC 6.2.1.3
   ATP + CoA + ocdca => PPi + H+ + AMP + strcoa  (cytosol)

46. acyl-coenzyme A ligase, EC 6.2.1.3
   ATP + CoA + ddca => PPi + H+ + AMP + Lauroyl-CoA  (cytosol)

47. fatty-acid--CoA ligase (decanoate), peroxisomal, EC 6.2.1.3
   ATP + CoA + Decanoate => PPi + H+ + AMP + Decanoyl-CoA  (cytosol)

48. fatty-acid--CoA ligase (Iso-C16:1), EC 6.2.1.3
   ATP + CoA + Fatty acid (Iso-C16:1) <=> PPi + H+ + AMP + Iso-C16:1 CoA  (cytosol)

49. fatty-acid--CoA ligase (anteiso-C17:1), EC 6.2.1.3
   ATP + CoA + Fatty acid (Anteiso-C17:1) <=> PPi + H+ + AMP + Anteiso-C17:1 CoA  (cytosol)

50. fatty-acid--CoA ligase (Iso-C17:1), EC 6.2.1.3
   ATP + CoA + Fatty acid (Iso-C17:1) <=> PPi + H+ + AMP + Iso-C17:1 CoA  (cytosol)

51. fatty-acid--CoA ligase (Iso-C14:0), EC 6.2.1.3
   ATP + CoA + fa1 => PPi + AMP + Iso-C14:0 CoA  (cytosol)

52. fatty-acid--CoA ligase (anteiso-C15:0), EC 6.2.1.3
   ATP + CoA + fa4 => PPi + AMP + Anteiso-C15:0 CoA  (cytosol)

53. fatty-acid--CoA ligase (Iso-C15:0), EC 6.2.1.3
   ATP + CoA + fa3 => PPi + AMP + Iso-C15:0 CoA  (cytosol)

54. fatty-acid--CoA ligase (Iso-C16:0), EC 6.2.1.3
   ATP + CoA + fa6 => PPi + AMP + Iso-C16:0 CoA  (cytosol)

55. fatty-acid--CoA ligase (Iso-C17:0), EC 6.2.1.3
   ATP + CoA + fa11 => PPi + AMP + Iso-C17:0 CoA  (cytosol)

56. acyl coa transferase (c18:1(c9)), EC 6.2.1.3
   ATP + CoA + Oleate => PPi + H+ + AMP + cis-octadec-9-enoyl-coa  (cytosol)

57. b-ketoacyl synthetase (Iso-C14:0), EC 2.3.1.179, 2.3.1.41
   12 H+ + 8 NADPH + 4 Malonyl-acyl-carrierprotein- + Iso-C6:0 ACP => 4 H2O + 4 CO2 + 8 NADP + 4 ACP + Iso-C14:0 ACP  (cytosol)
   Genes: scaffold00005_107554_108795

58. b-ketoacyl synthetase (Iso-C15:0), EC 2.3.1.179, 2.3.1.41
   12 H+ + 8 NADPH + 4 Malonyl-acyl-carrierprotein- + Iso-C7:0 ACP => 4 H2O + 4 CO2 + 8 NADP + 4 ACP + iso-C15:0 ACP  (cytosol)
   Genes: scaffold00005_107554_108795

59. b-ketoacyl synthetase (C15:0), EC 2.3.1.179, 2.3.1.41
   15 H+ + 10 NADPH + 5 Malonyl-acyl-carrierprotein- + Fatty Acid (n-C5:0 ACP) => 5 H2O + 5 CO2 + 10 NADP + 5 ACP + pentadecanoyl-ACP (n-C15:0ACP)  (cytosol)
   Genes: scaffold00005_107554_108795

60. b-ketoacyl synthetase (Iso-C16:0), EC 2.3.1.179, 2.3.1.41
   15 H+ + 10 NADPH + 5 Malonyl-acyl-carrierprotein- + Iso-C6:0 ACP => 5 H2O + 5 CO2 + 10 NADP + 5 ACP + Iso-C16:0 ACP  (cytosol)
   Genes: scaffold00005_107554_108795

61. b-ketoacyl synthetase (C17:0), EC 2.3.1.179, 2.3.1.41
   18 H+ + 12 NADPH + 6 Malonyl-acyl-carrierprotein- + Fatty Acid (n-C5:0 ACP) => 6 H2O + 6 CO2 + 12 NADP + 6 ACP + heptadecanoyl-ACP (n-C17:0ACP)  (cytosol)
   Genes: scaffold00005_107554_108795

62. MALONYL-ACPDECARBOX-RXN, EC 2.3.1.179, 2.3.1.41
   H+ + Malonyl-acyl-carrierprotein- => CO2 + Acetyl-ACP  (cytosol)
   Genes: scaffold00005_107554_108795

63. Acyl-[acyl-carrier-protein]:malonyl-[acyl-carrier-protein] C-acyltransferase (decarboxylating), EC 2.3.1.179, 2.3.1.41
   H+ + Malonyl-acyl-carrierprotein- + Acetyl-ACP => CO2 + Acetoacetyl-ACP + ACP  (cytosol)
   Genes: scaffold00005_107554_108795 or scaffold00005_102789_103712